One subsystem of Arnold2014_WT_Cntl_Loopless_Rmax (HAHerrmann/FluxSamplingCol0Fum2), a genome-scale metabolic model of Arabidopsis thaliana: 6 reactions and 15 genes.

1. ANT synthase, EC 4.1.3.27
   Glutamine + Chorismate → Pyruvate + Glutamate + H+, proton + Anthranilate  (chloroplast)
   Genes: 2*(AT1G24807) and 2*(AT3G55870 or ASA1 [AT5G05730] or ASA2 [AT2G29690])

2. ANT PR-transferase, EC 2.4.2.18
   Anthranilate + 5-Phosphoribosyl 1-pyrophosphate → H+, proton + Diphosphate, Pyrophosphate + 5-Phosphoribosyl-anthranilate  (chloroplast)
   Genes: TRP1 [AT5G17990]

3. Ind-GP synthase, EC 4.1.1.48
   1-(2-Carboxyphenylamino)-1-deoxy-D-ribulose 5-phosphate + H+, proton → H2O, water + CO2, carbon dioxide + Indole-glycerol 3-phosphate  (chloroplast)
   Genes: AT5G48220 or AT2G04400

4. Ind-GP lyase, EC 4.1.2.8
   Indole-glycerol 3-phosphate → Glyceraldehyde 3-phosphate + Indole  (chloroplast)
   Genes: TSA1 [AT3G54640] or AT4G02610

5. Trp synthase, EC 4.2.1.20, 4.2.1.222
   Indole + Serine → H2O, water + Tryptophan  (chloroplast)
   Genes: TSA1 [AT3G54640] and (TSB2 [AT4G27070] or TSB1 [AT5G54810])

6. PR-ANT isomerase, EC 5.3.1.24
   5-Phosphoribosyl-anthranilate → 1-(2-Carboxyphenylamino)-1-deoxy-D-ribulose 5-phosphate  (chloroplast)
   Genes: PAI2 [AT5G05590] or PAI3 [AT1G29410] or PAI1 [AT1G07780]

Genes: 2*, AT1G24807, AT3G55870, ASA1, ASA2, TRP1, PAI2, PAI3, PAI1, AT5G48220, AT2G04400, TSA1, AT4G02610, TSB2, TSB1

Subsystem: tryptophan synthesis